One subsystem of Model Exported from COBRA Toolbox (duartetorreserick/Genome-scale_metabolic_reconstruction), a genome-scale metabolic model of an organism or community that the file does not name: 3 reactions and 4 genes.
The model file names no subsystems; reactions are grouped by the subsystem or pathway that their identifiers have in BiGG, VMH, KEGG or MetaCyc, so a group may be only a fragment of its pathway.

reaction | equation | compartment | EC | gene rule | PMID
ATP:4-amino-5-hydroxymethyl-2-methylpyrimidine 5-phosphotransferase | ATP + 4-amino-2-methyl-5-pyrimidinemethanol -> H+ + ADP + 4-amino-2-methyl-5-(phosphooxymethyl)pyrimidine | cytosol | 2.7.1.49 | G_PHVUL.006G216300 [PHVUL.006G216300] | -
ATP:4-methyl-5-(2-hydroxyethyl)-thiazole 2-phosphotransferase | ATP + 5-(2-hydroxyethyl)-4-methylthiazole -> H+ + ADP + 4-methyl-5-(2-phosphooxyethyl)thiazole | cytosol | 2.7.1.50 | G_PHVUL.007G238000 [PHVUL.007G238000] | -
2-Methyl-4-amino-5-hydroxymethylpyrimidine-diphosphate:4-methyl-5- | H+ + 4-amino-2-methyl-5-(diphosphooxymethyl)pyrimidine + 4-methyl-5-(2-phosphooxyethyl)thiazole -> diphosphate + thiamine phosphate | cytosol | 2.5.1.3 | G_PHVUL.009G240200 [PHVUL.009G240200] or G_PHVUL.006G216300 [PHVUL.006G216300] or G_PHVUL.002G097800 [PHVUL.002G097800] | -

Subsystem: thiamine salvage II